One subsystem of AGORA2 Escherichia coli O7 K1 str CE10, a genome-scale metabolic model of Escherichia coli O7 K1 str CE10, version 2.01: 25 reactions and 36 genes.

reaction | equation | compartment | EC | gene rule | PMID
aconitase (half-reaction A, Citrate hydro-lyase) | Citrate ⇌ cis-Aconitate + H2O | cytosol | 4.2.1.3 | CE10_RS00640 or (CE10_RS07935 and CE10_RS07935) | -
aconitase (half-reaction B, Isocitrate hydro-lyase) | cis-Aconitate + H2O ⇌ Isocitrate | cytosol | 4.2.1.3 | CE10_RS00640 or (CE10_RS07935 and CE10_RS07935) | -
isocitrate dehydrogenase NAD irreversible | Isocitrate + NAD+ → 2-Oxoglutarate + CO2 + NADH | cytosol | - | - | -
2-oxoglutarate dehydrogenase | 2-Oxoglutarate + H+ + Thiamine diphosphate → 3-Carboxy-1-hydroxypropyl-ThPP + CO2 | cytosol | 1.2.4.2 | 1072459.4.122_13.peg or 1072459.4.727_11.peg or 1072459.4.728_12.peg | -
3-Carboxy-1-hydroxypropyl-ThPP:lipoamide | 3-Carboxy-1-hydroxypropyl-ThPP + lipoamide ⇌ S-Succinyldihydrolipoamide + Thiamine diphosphate | cytosol | 1.2.4.2 | 1072459.4.122_13.peg or 1072459.4.727_11.peg or 1072459.4.728_12.peg | -
Isocitrate Dehydrogenase (NADP) | Isocitrate + NADP+ → 2-Oxoglutarate + CO2 + NADPH | cytosol | 1.1.1.42 | 1072459.4.1256_7.peg or 1072459.4.1336_7.peg | -
Isocitrate lyase | Isocitrate → glyoxylate + Succinate | cytosol | 4.1.3.1 | 1072459.4.4727_41.peg | -
succinate dehydrogenase | FAD + Succinate → FADH2 + Fumarate | cytosol | - | - | -
fumarate reductase | Fumarate + Menaquinol 8 → Menaquinone 8 + Succinate | cytosol | 1.3.99.1 | 1072459.4.4930_26.peg or 1072459.4.4931_24.peg or 1072459.4.4933_22.peg | -
Malate dehydrogenase (menaquinone 8 as acceptor) | L-malate + Menaquinone 8 → Menaquinol 8 + Oxaloacetate | cytosol | 1.1.5.4 | 1072459.4.2621_40.peg | -
Malate Dehydrogenase | L-malate + NAD+ ⇌ H+ + NADH + Oxaloacetate | cytosol | 1.1.1.299, 1.1.1.37 | 1072459.4.3817_38.peg or 1072459.4.835_38.peg | -
Oxaloacetate synthase, reversible | Citrate + CoA + H+ ⇌ Acetyl-CoA + H2O + Oxaloacetate | cytosol | 2.3.3.1, 2.3.3.3, 4.1.3.7 | 1072459.4.720.peg | -
phosphoenolpyruvate carboxykinase | ATP + Oxaloacetate → ADP + CO2 + Phosphoenolpyruvate | cytosol | 4.1.1.49 | - | -
succinate dehydrogenase (irreversible) (menaquinone8) | Menaquinone 8 + Succinate → Fumarate + Menaquinol 8 | cytosol | - | 1072459.4.723_29.peg or 1072459.4.724_33.peg | -
fumarate reductase | 2-Demethylmenaquinol 8 + Fumarate → 2-Demethylmenaquinone 8 + Succinate | cytosol | 1.3.99.1 | 1072459.4.4930_26.peg or 1072459.4.4931_24.peg or 1072459.4.4933_22.peg | -
succinate dehydrogenase (irreversible) | Ubiquinone-8 + Succinate → Fumarate + Ubiquinol-8 | cytosol | 1.3.5.2 | 1072459.4.723_29.peg or 1072459.4.724_33.peg | -
fumarate reductase | Fumarate + Ubiquinol-8 → Ubiquinone-8 + Succinate | cytosol | 1.3.99.1 | - | -
succinyl-CoA synthetase (ADP-forming) | ATP + CoA + Succinate ⇌ ADP + phosphate + Succinyl-CoA | cytosol | 6.2.1.5 | 1072459.4.729_21.peg or 1072459.4.730_20.peg | -
succinyl-CoA:enzyme N6-(dihydrolipoyl)lysine S-succinyltransferase, irreversible | dihydrolipoamide + Succinyl-CoA → S-Succinyldihydrolipoamide + CoA | cytosol | - | 1072459.4.122_13.peg or 1072459.4.727_11.peg or 1072459.4.728_12.peg | -
Fumarase | Fumarate + H2O ⇌ L-malate | cytosol | 4.2.1.2 | 1072459.4.1908_36.peg or 1072459.4.1909_34.peg or 1072459.4.4875_35.peg or 1072459.4.4915_36.peg or 1072459.4.742_37.peg | -
(S)-Malate:FAD oxidoreductase, irreversible | FAD + L-malate → FADH2 + Oxaloacetate | cytosol | - | CE10_RS13450 | -
Malate dehydrogenase (ubiquinone 8 as acceptor) | L-malate + Ubiquinone-8 → Oxaloacetate + Ubiquinol-8 | cytosol | 1.1.5.4 | 1072459.4.2621_40.peg | -
malic enzyme (NAD) | L-malate + NAD+ → CO2 + NADH + Pyruvate | cytosol | 1.1.1.38 | CE10_RS08720 | -
Citrate Lyase | Citrate → Acetate + Oxaloacetate | cytosol | 4.1.3.6 | CE10_RS03150 or CE10_RS03145 or CE10_RS03155 | -
succinate dehyrdogenase | FADH2 + Ubiquinone-8 ⇌ FAD + Ubiquinol-8 | cytosol | 1.3.99.1 | ((CE10_RS03645 or CE10_RS25470 or CE10_RS25215) and (CE10_RS03650 or CE10_RS25210)) or CE10_RS03635 or CE10_RS03640 | -

Genes: 1072459.4.122_13.peg, 1072459.4.727_11.peg, 1072459.4.728_12.peg, CE10_RS00640, CE10_RS07935, CE10_RS03150, CE10_RS03145, CE10_RS03155, 1072459.4.4930_26.peg, 1072459.4.4931_24.peg, 1072459.4.4933_22.peg, 1072459.4.1908_36.peg, 1072459.4.1909_34.peg, 1072459.4.4875_35.peg, 1072459.4.4915_36.peg, 1072459.4.742_37.peg, 1072459.4.1256_7.peg, 1072459.4.1336_7.peg, 1072459.4.4727_41.peg, CE10_RS13450, 1072459.4.3817_38.peg, 1072459.4.835_38.peg, 1072459.4.2621_40.peg, CE10_RS08720, 1072459.4.720.peg, CE10_RS03645, CE10_RS25470, CE10_RS25215, CE10_RS03650, CE10_RS25210, CE10_RS03635, CE10_RS03640, 1072459.4.723_29.peg, 1072459.4.724_33.peg, 1072459.4.729_21.peg, 1072459.4.730_20.peg

Subsystem: Citric acid cycle